Path2Models BMID000000141386: Arachidonic acid metabolism
Organism: Sulfolobus tokodaii (strain DSM 16993 / JCM 10545 / NBRC 100140 / 7)
1 reaction and 1 gene.
The model assigns no subsystems; reactions are grouped by the KEGG pathway of their KEGG reaction, so a group may be only a fragment of its pathway. Arrows are two-way because the pipeline did not curate directions.

- H(+) + an L-amino acid + leukotriene C4 <-> 5-L-glutamyl amino acid + leukotriene D4 in the intracellular. (5-Glutamyl)-peptide:amino-acid 5-glutamyltransferase (EC 2.3.2.2), encoded by STK_RS12980. KEGG R03867.